One subsystem of ReconX (opencobra/cobratoolbox), a genome-scale metabolic model of an organism or community that the file does not name: 16 reactions and 43 genes.

1. Fucokinase, EC 2.7.1.52
   ATP(4-) + L-fucose => ADP + H+ + L-Fucose 1-phosphate  (cytosol)
   Genes: '197258.1'
   Note: kh 1/6/03 NCD

2. Fucose-1-phosphate guanylyltransferase, EC 2.7.7.30
   H+ + GTP(4-) + L-Fucose 1-phosphate <=> diphosphate(3-) + GDP-L-fucose  (cytosol)
   Genes: '8790.1'

3. Hexokinase (D-mannose:ATP), EC 2.7.1.7
   ATP(4-) + D-mannose => ADP + H+ + D-Mannose 6-phosphate  (cytosol)
   Genes: '(3098.2) or (2645.2) or (3101.1) or (2645.3) or (3098.4) or (3098.3) or (3098.5) or (3099.1) or (3098.1) or (80201.1) or (2645.1)'
   Evidence: PMID 4557975
   Note: D-Glucose, D-mannose, D-fructose, sorbitol and D-glucosamine can act as acceptors; ITP and dATP can act as donors. The liver isoenzyme has sometimes been called glucokinase. also active in ecoli PMID: 4557975

4. Mannose-6-phosphate isomerase, EC 5.3.1.8
   D-Mannose 6-phosphate <=> D-Fructose 6-phosphate  (cytosol)
   Genes: '4351.1'

5. 6 phosphofructo 2 kinase, EC 2.7.1.105
   ATP(4-) + D-Fructose 6-phosphate => ADP + H+ + D-Fructose 2,6-bisphosphate  (cytosol)
   Genes: '(5210.1) or (5207.1) or (5209.1) or (5208.1)'

6. Fructose 2 6 bisphosphate 2 phosphatase, EC 3.1.3.46
   H2O + D-Fructose 2,6-bisphosphate => phosphate + D-Fructose 6-phosphate  (cytosol)
   Genes: '(2203.1) or (5210.1) or (5207.1) or (5209.1) or (5208.1) or (8789.1)'

7. Phosphomannomutase, EC 5.4.2.8
   D-Mannose 1-phosphate <=> D-Mannose 6-phosphate  (cytosol)
   Genes: '(5372.1) or (55276.1) or (5373.1)'

8. Mannose-1-phosphate guanylyltransferase (GDP), EC 2.7.7.22
   H+ + GDP + D-Mannose 1-phosphate => phosphate + GDP-D-mannose  (cytosol)
   Genes: '(29926.2) or (29926.1) or (29925.2) or (29925.1)'

9. GDP-D-mannose dehydratase, EC 4.2.1.47
   GDP-D-mannose => H2O + GDP-4-dehydro-6-deoxy-D-mannose  (cytosol)
   Genes: '2762.1'

10. GDP-L-fucose synthase, EC 1.1.1.271
   H+ + NADPH + GDP-4-dehydro-6-deoxy-D-mannose => NADP+ + GDP-L-fucose  (cytosol)
   Genes: '7264.1'
   Note: Both human and Escherichia coli enzymes can use NADH in place of  NADPH to a slight extent. IT

11. D sorbitol reductase, EC 1.1.1.21
   H+ + NADPH + D-glucose => NADP+ + D-glucitol  (cytosol)
   Genes: '8574.1 or 10327.2 or 231.1 or 10327.1'
   Evidence: PMID 12071861, 9823300

12. D sorbitol dehydrogenase  D fructose producing, EC 1.1.1.14
   NAD+ + D-glucitol => H+ + NADH + D-fructose  (cytosol)
   Genes: '6652.1'
   Evidence: PMID 14965227

13. Hexokinase (D-fructose:ATP), EC 2.7.1.1
   ATP(4-) + D-fructose => ADP + H+ + D-Fructose 6-phosphate  (cytosol)
   Genes: '(3098.4) or (2645.3) or (3098.1) or (3098.5) or (3101.1) or (2645.2) or (3099.1) or (2645.1) or (3098.2) or (80201.1) or (3098.3)'
   Note: D-Glucose, D-mannose, D-fructose, sorbitol and D-glucosamine can act as acceptors; ITP and dATP can act as donors. The liver isoenzyme has sometimes been called glucokinase. Same as 2.7.1.4

14. Ketohexokinase, EC 2.7.1.3
   ATP(4-) + D-fructose => ADP + H+ + D-Fructose 1-phosphate  (cytosol)
   Genes: '(3795.1) or (3795.2)'

15. D Fructose 1 phosphate D glyceraldehyde 3 phosphate lyase, EC 4.1.2.13
   D-Fructose 1-phosphate <=> Dihydroxyacetone phosphate + D-glyceraldehyde  (cytosol)
   Genes: '(226.2) or (226.1) or (226.3) or (229.1) or (230.1)'

16. Triokinase, EC 2.7.1.28
   ATP(4-) + D-glyceraldehyde => ADP + H+ + Glyceraldehyde 3-phosphate  (cytosol)
   Genes: ''

Subsystem: Fructose and Mannose Metabolism